# Inositol phosphate metabolism - Aeromonas sp. ASNIH5
KEGG pathway aes00562
Organism: Aeromonas sp. ASNIH5 (Prokaryotes > Bacteria > other Gammaproteobacteria > Aeromonas)
The steps and any description are KEGG's general ones. This genome's genes are matched to them by orthology.
Only part of this genome's gene assignments is listed here.
Class: Metabolism > Carbohydrate metabolism

Reactions
* 3-Oxopropanoate => Acetyl-CoA. 3-Oxopropanoate + CoA + NAD+ <=> Acetyl-CoA + CO2 + NADH + H+ (R00705, EC 1.2.1.18, 1.2.1.27). Catalysed by malonate-semialdehyde dehydrogenase (acetylating) / methylmalonate-semialdehyde dehydrogenase: mmsA (C2U30_03815), mmsA (C2U30_15505).
* 3-Oxopropanoate => Acetyl-CoA. 3-Oxopropanoate + CoA + NADP+ <=> Acetyl-CoA + CO2 + NADPH + H+ (R00706, EC 1.2.1.18). Catalysed by malonate-semialdehyde dehydrogenase (acetylating) / methylmalonate-semialdehyde dehydrogenase: mmsA.
* Glycerone phosphate => D-Glyceraldehyde 3-phosphate. D-Glyceraldehyde 3-phosphate <=> Glycerone phosphate (R01015, EC 5.3.1.1). Catalysed by triosephosphate isomerase (TIM): C2U30_02150, C2U30_08450.
